Ribosome biogenesis in eukaryotes - Streptomyces lydicus 103
KEGG pathway slc03008
Organism: Streptomyces lydicus 103 (Prokaryotes > Bacteria > Actinomycetota > Streptomyces)
Projected from a reference pathway through KEGG orthologs, so not all of it need apply to this organism.
Only part of this genome's gene assignments is listed here.
Class: Genetic Information Processing > Translation

## Genes
* SL103_05355: oligoribonuclease [K13288; EC 3.1.-.-]
